A KEGG organism pathway
Organism: Xanthomonas oryzae pv. oryzae KACC 10331 (Prokaryotes > Bacteria > other Gammaproteobacteria > Xanthomonas)
Genes are placed on KEGG's reference pathway by orthology. The organism may not use every step.

## Genes
  nudH (XOO4151): probable (di)nucleoside polyphosphate hydrolase [K08311; EC 3.6.1.-]
  rne (XOO3073): ribonuclease E [K08300; EC 3.1.26.12]
  rhlB (XOO4301): ATP-dependent RNA helicase [K03732; EC 5.6.2.7]
  eno (XOO2963): enolase [K01689; EC 4.2.1.11]
  pnp (XOO3214): polynucleotide phosphorylase [K00962; EC 2.7.7.8]
  rhlE (XOO0770): ATP-dependent RNA helicase [K11927; EC 5.6.2.7]
  rhlE (XOO0133): ATP-dependent RNA helicase [K11927; EC 5.6.2.7]
  vacB (XOO2080): RNase R [K12573; EC 3.1.13.1]
  deaD (XOO1550): ATP-dependent RNA helicase [K05592; EC 5.6.2.7]
  recQ (XOO1723): DNA helicase [K03654; EC 5.6.2.4]
  rho (XOO4303): transcription termination factor Rho [K03628]
  dnaK (XOO2031): DnaK protein [K04043]
  groEL (XOO4288): 60 kDa chaperonin [K04077; EC 5.6.1.7]
  hfq (XOO2946): host factor-I protein [K03666]
  ppk (XOO3668): polyphosphate kinase [K00937; EC 2.7.4.1]
  XOO3611: transcriptional regulator [K22468; EC 2.7.4.34]
  pcnB (XOO2366): polynucleotide adenyltransferase [K00970; EC 2.7.7.19]

The pathway described above: RNA degradation - Xanthomonas oryzae pv. oryzae KACC 10331
KEGG pathway xoo03018
Class: Genetic Information Processing > Folding, sorting and degradation
